heme b biosynthesis I (aerobic) in Hyphomicrobium nitrativorans
Subsystem of Hyphomicrobium-nitrativorans (paromita98/RECONSTRUCTION-OF-GENOME-SCALE-METABOLIC-MODEL), a genome-scale metabolic model of Hyphomicrobium nitrativorans. It holds 7 reactions and 2 genes.

1. Uroporphyrinogen-III carboxy-lyase (rxn02288_c0), EC 4.1.1.37
   4 H+ + UroporphyrinogenIII => 4 CO2 + CoproporphyrinogenIII  (cytosol)
   Genes: NC_022997_1_410316_411332

2. Coproporphyrinogen:oxygen oxidoreductase(decarboxylating) (rxn02303_c0), EC 1.3.3.3
   2 H+ + O2 + CoproporphyrinogenIII => 2 CO2 + 2 H2O + ProtoporphyrinogenIX  (cytosol)
   Genes: NC_022997_1_3099702_3100574

3. Protoporphyrinogen-IX:oxygen oxidoreductase (rxn02304_c0), EC 1.3.3.4
   3 O2 + 2 ProtoporphyrinogenIX => 6 H2O + 2 Protoporphyrin  (cytosol)

4. protoporphyrinogen oxidase (aerobic) (rxn09179_c0), EC 1.3.3.4
   1.5 O2 + ProtoporphyrinogenIX => 3 H2O + Protoporphyrin  (cytosol)

5. protoporphyrinogen oxidase (anaerobic) (rxn09180_c0), EC 1.3.3.4
   3 Fumarate + ProtoporphyrinogenIX => 3 Succinate + Protoporphyrin  (cytosol)

6. coproporphyrinogen oxidase (rxn12220_c0), EC 1.3.3.3
   2 H+ + 2 O2 + CoproporphyrinogenIII => 2 CO2 + 2 H2O2 + ProtoporphyrinogenIX  (cytosol)
   Genes: NC_022997_1_3099702_3100574

7. Uroporphyrinogen I carboxy-lyase (rxn03384_c0), EC 4.1.1.37
   4 H+ + UroporphyrinogenI => 4 CO2 + CoproporphyrinogenI  (cytosol)
   Genes: NC_022997_1_410316_411332